Path2Models BMID000000141256: Linoleic acid metabolism
Organism: Burkholderia sp. CCGE1001
1 reaction and 3 genes.
The model assigns no subsystems; reactions are grouped by the KEGG pathway of their KEGG reaction, so a group may be only a fragment of its pathway. Arrows are two-way because the pipeline did not curate directions.

1. Linoleoyl-CoA,hydrogen-donor:oxygen oxidoreductase, EC 1.14.19.-, 1.14.19.3
   2 H2O + gamma-linolenate + an oxidized electron acceptor ⇌ AH2 + linoleate + dioxygen  (intracellular)
   Genes: MetaCyc_GI28_3963_MONOMER or MetaCyc_GI28_2027_MONOMER or MetaCyc_GI28_2849_MONOMER

Genes: MetaCyc_GI28_3963_MONOMER, MetaCyc_GI28_2027_MONOMER, MetaCyc_GI28_2849_MONOMER